Path2Models BMID000000141113: Methane metabolism
Organism: Tetragenococcus halophilus (strain DSM 20338 / JCM 20259 / NCIMB 9735 / NBRC 12172)
26 reactions and 55 genes.
The model assigns no subsystems; reactions are grouped by the KEGG pathway of their KEGG reaction, so a group may be only a fragment of its pathway. Arrows are two-way because the pipeline did not curate directions.

- D-fructofuranose 1,6-bisphosphate(4-) <=> D-glyceraldehyde 3-phosphate + glycerone phosphate in the intracellular. D-fructose-1,6-bisphosphate D-glyceraldehyde-3-phosphate-lyase (glycerone-phosphate-forming) (EC 4.1.2.13), encoded by TEH_09870 or TEH_10010 or TEH_20860 or MetaCyc_GJV6_999_MONOMER. KEGG R01068, R01070.
- H(+) + ADP + glycerone phosphate <=> ATP + glycerone in the intracellular. ATP:glycerone phosphotransferase (EC 2.7.1.29), encoded by TEH_02720 or TEH_02730 or TEH_04860 or MetaCyc_GJV6_273_MONOMER or MetaCyc_GJV6_487_MONOMER. KEGG R01011.
- H(+) + D-fructofuranose 1,6-bisphosphate(4-) + ADP <=> ATP + beta-D-fructofuranose 6-phosphate(2-) in the intracellular. ATP:D-fructose-6-phosphate 1-phosphotransferase (EC 2.7.1.11), encoded by TEH_08970 or TEH_00130 or MetaCyc_GJV6_903_MONOMER. KEGG R00756, R04779.
- H2O + D-fructofuranose 1,6-bisphosphate(4-) <=> beta-D-fructofuranose 6-phosphate(2-) + phosphate in the intracellular. D-Fructose-1,6-bisphosphate 1-phosphohydrolase (EC 3.1.3.11), encoded by TEH_00130 or TEH_08970 or MetaCyc_GJV6_13_MONOMER. KEGG R00762, R04780.
- 2-oxoglutarate + O-phospho-L-serine <=> 3-phospho-hydroxypyruvate + L-glutamate in the intracellular. 3-Phosphoserine:2-oxoglutarate aminotransferase (EC 2.6.1.52), encoded by TEH_03040 or MetaCyc_GJV6_306_MONOMER. KEGG R04173.
- H(+) + NADH(2-) + 3-phospho-hydroxypyruvate <=> 3-phospho-D-glycerate + NAD(+) in the intracellular. 3-Phospho-D-glycerate:NAD+ 2-oxidoreductase (EC 1.1.1.95), encoded by TEH_03050 or MetaCyc_GJV6_307_MONOMER or MetaCyc_GJV6_308_MONOMER. KEGG R01513.
- 3-phospho-D-glycerate <=> 2-phospho-D-glycerate in the intracellular. 2-Phospho-D-glycerate 2,3-phosphomutase (EC 5.4.2.1, 5.4.2.4), encoded by TEH_00500 or TEH_06880 or TEH_14410 or TEH_17070 or TEH_17250 or TEH_22910 or MetaCyc_GJV6_51_MONOMER or MetaCyc_GJV6_691_MONOMER or MetaCyc_GJV6_1456_MONOMER or MetaCyc_GJV6_2053_MONOMER or MetaCyc_GJV6_2330_MONOMER. KEGG R01518.
- H2O + phosphoenolpyruvate <=> 2-phospho-D-glycerate in the intracellular. 2-phospho-D-glycerate hydro-lyase (phosphoenolpyruvate-forming) (EC 4.2.1.11), encoded by TEH_17720 or MetaCyc_GJV6_1791_MONOMER. KEGG R00658.
- H(+) + 2-phospho-D-glycerate + ADP <=> D-glycerate + ATP in the intracellular. ATP:(R)-glycerate 2-phosphotransferase (EC 2.7.1.165, 2.7.1.31), encoded by MetaCyc_GJV6_1157_MONOMER. KEGG R08572.
- H(+) + NADH(2-) + 3-hydroxypyruvate <=> D-glycerate + NAD(+) in the intracellular. D-Glycerate:NAD+ 2-oxidoreductase (EC 1.1.1.26, 1.1.1.29, 1.1.1.79, 1.1.1.81), encoded by TEH_14140 or MetaCyc_GJV6_1429_MONOMER. KEGG R01388.
- H(+) + NADH(2-) + formaldehyde <=> methanol + NAD(+) in the intracellular. methanol:NAD+ oxidoreductase (EC 1.1.1.244), encoded by TEH_14160. KEGG R00605.
- hydrogen peroxide + formaldehyde <=> methanol + dioxygen in the intracellular. Methanol:oxygen oxidereductase (EC 1.1.3.13), encoded by TEH_14160. KEGG R00608.
- 2 H(+) + 2 ferrocytochrome c + formaldehyde <=> methanol + 2 ferricytochrome c in the intracellular. methanol:ferricytochrome-c oxidoreductase (EC 1.1.2.7), encoded by TEH_14160. KEGG R01146.
- H(+) + NADH(2-) + oxaloacetate <=> NAD(+) + (S)-malate in the intracellular. (S)-malate:NAD+ oxidoreductase (EC 1.1.1.299, 1.1.1.37, 1.1.1.38), encoded by MetaCyc_GJV6_2526_MONOMER. KEGG R00342.
- formate + NAD(+) <=> NADH(2-) + CO(2) in the intracellular. Formate:NAD+ oxidoreductase (EC 1.2.1.2), no gene assigned. KEGG R00519.
- H(+) + CO(2) + reduced ferredoxin + acetyl-CoA(4-) <=> CoA + oxidized ferredoxin + pyruvate in the intracellular. pyruvate:ferredoxin 2-oxidoreductase (CoA-acetylating) (EC 1.2.7.-, 1.2.7.1), encoded by TEH_01210 or TEH_01220 or TEH_01230 or TEH_01240 or TEH_15260 or TEH_15270 or TEH_15280 or TEH_15290 or TEH_15580 or TEH_06430. KEGG R01196.
- H2O + pyruvate + ATP <=> 2 H(+) + AMP + phosphoenolpyruvate + phosphate in the intracellular. ATP:pyruvate,water phosphotransferase (EC 2.7.9.2), encoded by TEH_08980 or MetaCyc_GJV6_2474_MONOMER. KEGG R00199.
- H(+) + oxaloacetate + phosphate <=> CO(2) + H2O + phosphoenolpyruvate in the intracellular. phosphate:oxaloacetate carboxy-lyase (adding phosphate;phosphoenolpyruvate-forming) (EC 4.1.1.31), encoded by TEH_21520. KEGG R00345.
- CoA + acetyl phosphate(2-) <=> acetyl-CoA(4-) + phosphate in the intracellular. acetyl-CoA:phosphate acetyltransferase (EC 2.3.1.8), encoded by TEH_11360 or MetaCyc_GJV6_1149_MONOMER. KEGG R00230.
- diphosphate(3-) + AMP + acetyl-CoA(4-) <=> CoA + acetate + ATP in the intracellular. Acetate:CoA ligase (AMP-forming) (EC 6.2.1.1), no gene assigned. KEGG R00235.
- acetyl phosphate(2-) + ADP <=> acetate + ATP in the intracellular. ATP:acetate phosphotransferase (EC 2.7.2.1, 2.7.2.15), encoded by TEH_02440 or MetaCyc_GJV6_246_MONOMER. KEGG R00315.
- H2O + O-phospho-L-serine <=> L-serine + phosphate in the intracellular. O-phospho-L-serine phosphohydrolase (EC 3.1.3.2, 3.1.3.26, 3.1.3.3, 3.1.3.8), no gene assigned. KEGG R00582.
- (6R)-5,10-methylenetetrahydrofolate + H2O + glycine <=> L-serine + (6S)-5,6,7,8-tetrahydrofolate in the intracellular. 5,10-Methylenetetrahydrofolate:glycine hydroxymethyltransferase (EC 2.1.2.1), encoded by TEH_01660 or MetaCyc_GJV6_167_MONOMER. KEGG R00945.
- H2O + glycine + 5,10-methylenetetrahydromethanopterin(3-) <=> L-serine + 5,6,7,8-tetrahydromethanopterin(3-) in the intracellular. 5,10-methylenetetrahydromethanopterin:glycine hydroxymethyltransferase (EC 2.1.2.-, 2.1.2.1), encoded by TEH_01660. KEGG R09099.
- L-serine + glyoxylate <=> glycine + 3-hydroxypyruvate in the intracellular. L-Serine:glyoxylate aminotransferase (EC 2.6.1.45), encoded by TEH_01660. KEGG R00588.
- formaldehyde + glutathione <=> S-(hydroxymethyl)glutathione(1-) in the intracellular. S-(hydroxymethyl)glutathione synthase (EC 4.4.1.22), no gene assigned. KEGG R06982.